C_acetobutylicum (DriesClose/Validation-PaRMMoSaHN): choline biosynthesis I
Organism: an organism or community that the file does not name
3 reactions and 1 gene.

1. S-Adenosyl-L-methionine:ethanolamine-phosphate N-methyltransferase, EC 2.1.1.103
   S-Adenosyl-L-methionine + Phosphoethanolamine <=> H+ + S-Adenosyl-homocysteine + N-Methylethanolamine phosphate  (cytosol)
   Genes: BCPNCO_14460

2. S-Adenosyl-L-methionine:phosphodimethylethanolamine N-methyltransferase, EC 2.1.1.103
   H+ + S-Adenosyl-homocysteine + Phosphocholine => S-Adenosyl-L-methionine + Phosphodimethylethanolamine  (cytosol)
   Genes: BCPNCO_14460

3. S-Adenosyl-L-methionine:methylethanolamine phosphate N-methyltransferase, EC 2.1.1.103
   S-Adenosyl-L-methionine + N-Methylethanolamine phosphate => H+ + S-Adenosyl-homocysteine + Phosphodimethylethanolamine  (cytosol)
   Genes: BCPNCO_14460